One subsystem of AGORA2 Salmonella enterica subsp enterica serovar Newport str CVM 22513, a genome-scale metabolic model of Salmonella enterica subsp enterica serovar Newport str CVM 22513, version 2.01: 22 reactions and 13 genes.

1. 8-amino-7-oxononanoate synthase, EC 2.3.1.47
   L-alanine + proton + Pimeloyl-CoA ⇌ 8-Amino-7-oxononanoate + Carbon dioxide + Coenzyme A  (cytosol)

2. adenosylmethionine-8-amino-7-oxononanoate transaminase, EC 2.6.1.62
   8-Amino-7-oxononanoate + S-Adenosyl-L-methionine ⇌ S-Adenosyl-4-methylthio-2-oxobutanoate + 7,8-Diaminononanoate  (cytosol)
   Genes: 796732.3.2803.peg

3. dethiobiotin synthase, EC 6.3.3.3
   ATP + Carbon dioxide + 7,8-Diaminononanoate → ADP + Dethiobiotin + 3 proton + hydrogenphosphate  (cytosol)
   Genes: 796732.3.2807.peg or 796732.3.3529.peg

4. Biotin synthase, EC 2.8.1.6
   S-Adenosyl-L-methionine + Dethiobiotin + Sulfur → Biotin + 5-Deoxyadenosine + proton + L-methionine  (cytosol)
   Genes: 796732.3.2804.peg

5. Biotin-amide amidohydrolase
   Biotin amide + Water ⇌ Biotin + Ammonium  (cytosol)
   Genes: WP_000800208.1 or SEEN513_RS19535

6. Biotin:apo[methylmalonyl-CoA:pyruvate carboxyltransferase] ligase
   Apo-[methylmalonyl-CoA-carboxyltransferase] + ATP + Biotin ⇌ AMP + [Methylmalonyl-CoA:pyruvate carboxytransferase] + Diphosphate  (cytosol)
   Genes: WP_000741256.1

7. biotin-[acetyl-CoA-carboxylase] ligase, irreversible, EC 6.2.1.11, 6.3.4.9, 6.3.4.10, 6.3.4.11, 6.3.4.15
   Biotinyl-5-AMP + Diphosphate → ATP + Biotin + proton  (cytosol)
   Genes: WP_000741256.1

8. Biotin sulfoxide reductase, EC 1.-.-.-
   d-biotin d-sulfoxide + proton + Nicotinamide adenine dinucleotide - reduced → Biotin + Water + Nicotinamide adenine dinucleotide  (cytosol)
   Genes: SEEN513_RS22150

9. Biotin sulfoxide reductase, EC 1.-.-.-
   d-biotin d-sulfoxide + proton + Nicotinamide adenine dinucleotide phosphate - reduced → Biotin + Water + Nicotinamide adenine dinucleotide phosphate  (cytosol)
   Genes: SEEN513_RS22150

10. Biotinidase (Biotin), EC 3.5.1.12
   Biocytin + Water → Biotin + L-lysine  (cytosol)
   Genes: WP_000800208.1 or SEEN513_RS19535

11. Holocarboxylase Synthestase (Biotin Protein Ligase)
   Apocarboxylase (Lys residue) + Biotinyl-5-AMP → AMP + Holocarboxylase (biotin covalent bound to Lys residue of apoC) + proton  (cytosol)
   Genes: WP_000741256.1

12. biotin-carboxyl-carrier-protein:carbon-dioxide ligase (ADP-forming)
   Holocarboxylase (biotin covalent bound to Lys residue of apoC) + ATP + Bicarbonate → ADP + Carboxybiotin-carboxyl-carrier protein + proton + hydrogenphosphate  (cytosol)
   Genes: (SEEN513_RS23505 and SEEN513_RS23500 and unknown gene and SEEN513_RS19440) or WP_000815601.1

13. Malonyl-CoA methyltransferase BioC, EC 2.1.1.197
   S-Adenosyl-L-methionine + Malonyl-CoA → S-Adenosyl-L-homocysteine + Malonyl-CoA methyl ester  (cytosol)

14. Malonyl-CoA condensation catalyzed by FabH
   proton + Malonyl-[acyl-carrier protein] + Malonyl-CoA methyl ester → 3-ketoglutaryl-ACP methyl ester + Carbon dioxide + Coenzyme A  (cytosol)

15. 3-ketoacyl-ACP-reductase (FabG)
   3-ketoglutaryl-ACP methyl ester + proton + Nicotinamide adenine dinucleotide phosphate - reduced → 3-hydroxyglutaryl-ACP methyl ester + Nicotinamide adenine dinucleotide phosphate  (cytosol)

16. 3-hydroxyacyl-ACP-dehydratase (FabZ)
   3-hydroxyglutaryl-ACP methyl ester → Enoylglutaryl-ACP methyl ester + Water  (cytosol)

17. Enoyl-ACP-reductase (FabI)
   Enoylglutaryl-ACP methyl ester + proton + Nicotinamide adenine dinucleotide phosphate - reduced → Glutaryl-ACP methyl ester + Nicotinamide adenine dinucleotide phosphate  (cytosol)

18. Glutaryl-ACP condensation catalyzed by FabB or FabF
   Glutaryl-ACP methyl ester + proton + Malonyl-[acyl-carrier protein] → 3-ketopimeloyl-ACP methyl ester + acyl carrier protein + Carbon dioxide  (cytosol)

19. 3-ketoacyl-ACP-reductase (FabG)
   3-ketopimeloyl-ACP methyl ester + proton + Nicotinamide adenine dinucleotide phosphate - reduced → 3-hydroxypimeloyl-ACP methyl ester + Nicotinamide adenine dinucleotide phosphate  (cytosol)

20. 3-hydroxyacyl-ACP-dehydratase (FabZ)
   3-hydroxypimeloyl-ACP methyl ester → Enoylpimeloyl-ACP methyl ester + Water  (cytosol)

21. Enoyl-ACP-reductase (FabI)
   Enoylpimeloyl-ACP methyl ester + proton + Nicotinamide adenine dinucleotide phosphate - reduced → Nicotinamide adenine dinucleotide phosphate + Pimeloyl-ACP methyl ester  (cytosol)

22. Cleavage of ester from pimeloyl-ACP methyl ester (BioH), EC 3.1.1.85
   Water + Pimeloyl-ACP methyl ester → proton + methanol + Pimeloyl-ACP  (cytosol)
   Genes: 796732.3.1138_4.peg

Genes: 796732.3.2803.peg, WP_000800208.1, SEEN513_RS19535, WP_000741256.1, SEEN513_RS22150, SEEN513_RS23505, SEEN513_RS23500, SEEN513_RS19440, WP_000815601.1, 796732.3.2804.peg, 796732.3.2807.peg, 796732.3.3529.peg, 796732.3.1138_4.peg

Subsystem: Biotin metabolism